Purine metabolism in an organism or community that the file does not name
Subsystem of bin49.mdl (vicru93/Community-scale-metabolic-modelling-in-AD), a genome-scale metabolic model of an organism or community that the file does not name. It holds 55 reactions and 52 genes.
The model file names no subsystems; reactions are grouped by the subsystem or pathway that their identifiers have in BiGG, VMH, KEGG or MetaCyc, so a group may be only a fragment of its pathway.

1. XTP pyrophosphohydrolase, EC 3.6.1.66, 3.6.1.-, 3.6.1.19
   H2O + XTP => PPi + 2 H+ + XMP  (cytosol)
   Genes: bin49.fa_assembly.RAST.CDS.2251
   Rhea 28613, 28611; KEGG R02720; MetaNetX MNXR102051, MNXR138659

2. Xanthosine-5'-phosphate:L-glutamine amido-ligase (AMP-forming), EC 6.3.5.2
   H2O + ATP + L-Glutamine + XMP => PPi + AMP + L-Glutamate + 3 H+ + GMP  (cytosol)
   Genes: bin49.fa_assembly.RAST.CDS.1192 or bin49.fa_assembly.RAST.CDS.1192
   Rhea 11683, 11681; KEGG R01231; MetaNetX MNXR100384, MNXR138486

3. Guanosine 5'-monophosphate phosphohydrolase, EC 3.1.3.5
   H2O + GMP => Phosphate + Guanosine  (cytosol)
   Genes: bin49.fa_assembly.RAST.CDS.1440_mRNA and bin49.fa_assembly.RAST.CDS.1440
   Rhea 27717, 27715; KEGG R01227; MetaNetX MNXR100381

4. guanosine:phosphate alpha-D-ribosyltransferase, EC 2.4.2.15, 2.4.2.1
   Phosphate + Guanosine <=> Guanine + Ribose 1-phosphate  (cytosol)
   Genes: bin49.fa_assembly.RAST.CDS.656_mRNA and bin49.fa_assembly.RAST.CDS.2363_mRNA and bin49.fa_assembly.RAST.CDS.2363 and bin49.fa_assembly.RAST.CDS.656
   Rhea 13236; KEGG R02147; MetaNetX MNXR103345

5. GMP:diphosphate 5-phospho-alpha-D-ribosyltransferase, EC 2.4.2.8, 2.4.2.22, 2.4.2.7
   PRPP + Guanine => PPi + H+ + GMP  (cytosol)
   Genes: bin49.fa_assembly.RAST.CDS.524_mRNA and bin49.fa_assembly.RAST.CDS.524
   Rhea 25427; KEGG R01229; MetaNetX MNXR100409

6. ATP:GMP phosphotransferase, EC 2.7.4.8
   ATP + H+ + GMP => ADP + GDP  (cytosol)
   Rhea 20783; KEGG R00332; MetaNetX MNXR100144

7. Deoxyguanosine:orthophosphate ribosyltransferase, EC 2.4.2.1, 2.4.2.4
   Phosphate + Deoxyguanosine <=> Guanine + deoxyribose-1-phosphate  (cytosol)
   Genes: bin49.fa_assembly.RAST.CDS.656_mRNA and bin49.fa_assembly.RAST.CDS.2363_mRNA and bin49.fa_assembly.RAST.CDS.2363 and bin49.fa_assembly.RAST.CDS.656
   Rhea 27741; KEGG R01969; MetaNetX MNXR103346, MNXR138729

8. Guanine aminohydrolase, EC 3.5.4.3
   H2O + H+ + Guanine => NH3 + XAN  (cytosol)
   Genes: bin49.fa_assembly.RAST.CDS.1773_mRNA and bin49.fa_assembly.RAST.CDS.1773
   Rhea 14668, 14666; KEGG R01676; MetaNetX MNXR100464

9. Xanthosine:orthophosphate ribosyltransferase, EC 2.4.2.1, 2.4.2.-
   Phosphate + Xanthosine <=> XAN + Ribose 1-phosphate  (cytosol)
   Genes: bin49.fa_assembly.RAST.CDS.656_mRNA and bin49.fa_assembly.RAST.CDS.2363_mRNA and bin49.fa_assembly.RAST.CDS.2363 and bin49.fa_assembly.RAST.CDS.656
   Rhea 27641, 27639; KEGG R02297; MetaNetX MNXR103349

10. inosine:phosphate alpha-D-ribosyltransferase, EC 2.4.2.15, 2.4.2.1
   Phosphate + Inosine <=> HYXN + Ribose 1-phosphate  (cytosol)
   Genes: bin49.fa_assembly.RAST.CDS.656_mRNA and bin49.fa_assembly.RAST.CDS.2363_mRNA and bin49.fa_assembly.RAST.CDS.2363 and bin49.fa_assembly.RAST.CDS.656
   Rhea 27649; KEGG R01863; MetaNetX MNXR103347

11. IMP:diphosphate phospho-D-ribosyltransferase, EC 2.4.2.8
   PRPP + HYXN => PPi + H+ + IMP  (cytosol)
   Genes: bin49.fa_assembly.RAST.CDS.524_mRNA and bin49.fa_assembly.RAST.CDS.524
   Rhea 17975, 17976; KEGG R01132; MetaNetX MNXR100752

12. IMP:L-aspartate ligase (GDP-forming), EC 6.3.4.4
   GTP + L-Aspartate + IMP => Phosphate + GDP + 2 H+ + Adenylosuccinate  (cytosol)
   Genes: bin49.fa_assembly.RAST.CDS.1564 and bin49.fa_assembly.RAST.CDS.1564_mRNA
   Rhea 15754, 15756; KEGG R01135; MetaNetX MNXR140004, MNXR95495

13. N6-(1,2-dicarboxyethyl)AMP AMP-lyase (fumarate-forming), EC 4.3.2.2
   Adenylosuccinate <=> AMP + Fumarate  (cytosol)
   Genes: bin49.fa_assembly.RAST.CDS.518 or bin49.fa_assembly.RAST.CDS.518
   Rhea 16856; KEGG R01083; MetaNetX MNXR140008, MNXR95493

14. 1-(5'-Phosphoribosyl)-5-amino-4-(N-succinocarboxamide)-imidazole AMP-lyase, EC 4.3.2.2
   SAICAR <=> H+ + Fumarate + AICAR  (cytosol)
   Genes: bin49.fa_assembly.RAST.CDS.518
   Rhea 23923; KEGG R04559; MetaNetX MNXR108966, MNXR95494

15. 10-Formyltetrahydrofolate:5'-phosphoribosyl-5-amino-4-imidazolecarboxamide formyltransferase, EC 2.1.2.3
   10-Formyltetrahydrofolate + AICAR <=> Tetrahydrofolate + FAICAR  (cytosol)
   Genes: bin49.fa_assembly.RAST.CDS.601
   Rhea 22195; KEGG R04560; MetaNetX MNXR139287

16. 10-Formyltetrahydrofolate:5'-phosphoribosylglycinamide formyltransferase, EC 2.1.2.2
   10-Formyltetrahydrofolate + GAR <=> H+ + Tetrahydrofolate + N-Formyl-GAR  (cytosol)
   Genes: bin49.fa_assembly.RAST.CDS.730_mRNA and bin49.fa_assembly.RAST.CDS.730
   Rhea 15056; KEGG R04325; MetaNetX MNXR139268

17. 5'-Phosphoribosylformylglycinamide:L-glutamine amido-ligase (ADP-forming), EC 6.3.5.3
   H2O + ATP + L-Glutamine + N-Formyl-GAR => ADP + Phosphate + L-Glutamate + H+ + 5'-Phosphoribosylformylglycinamidine  (cytosol)
   Genes: bin49.fa_assembly.RAST.CDS.1656_mRNA and bin49.fa_assembly.RAST.CDS.1038 and bin49.fa_assembly.RAST.CDS.1038_mRNA and bin49.fa_assembly.RAST.CDS.734_mRNA and bin49.fa_assembly.RAST.CDS.1656 and bin49.fa_assembly.RAST.CDS.734
   Rhea 17132; KEGG R04463; MetaNetX MNXR139278, MNXR108904

18. 2-(Formamido)-N1-(5-phosphoribosyl)acetamidine cyclo-ligase (ADP-forming), EC 6.3.3.1
   ATP + 5'-Phosphoribosylformylglycinamidine => ADP + Phosphate + H+ + AIR  (cytosol)
   Genes: bin49.fa_assembly.RAST.CDS.1816 and bin49.fa_assembly.RAST.CDS.1816_mRNA
   Rhea 23033, 23035; KEGG R04208; MetaNetX MNXR108734, MNXR139261

19. IMP 1,2-hydrolase (decyclizing), EC 3.5.4.10, 2.1.2.3
   H2O + IMP <=> FAICAR  (cytosol)
   Genes: bin49.fa_assembly.RAST.CDS.601
   Rhea 18448; KEGG R01127; MetaNetX MNXR100783

20. Inosine 5'-monophosphate phosphohydrolase, EC 3.1.3.5, 3.1.3.99
   H2O + IMP => Phosphate + Inosine  (cytosol)
   Genes: bin49.fa_assembly.RAST.CDS.1440_mRNA and bin49.fa_assembly.RAST.CDS.1440
   Rhea 27721, 27719; KEGG R01126; MetaNetX MNXR102030

21. IMP:NAD+ oxidoreductase, EC 1.1.1.205
   H2O + NAD + IMP <=> NADH + H+ + XMP  (cytosol)
   Genes: bin49.fa_assembly.RAST.CDS.1887
   Rhea 11711; KEGG R01130; MetaNetX MNXR100830, MNXR138530

22. Xanthosine 5'-phosphate phosphohydrolase, EC 3.1.3.5
   H2O + XMP => Phosphate + Xanthosine  (cytosol)
   Genes: bin49.fa_assembly.RAST.CDS.1440_mRNA and bin49.fa_assembly.RAST.CDS.1440
   Rhea 28533, 28531; KEGG R02719; MetaNetX MNXR102029, MNXR138658

23. Deoxyinosine:orthophosphate ribosyltransferase, EC 2.4.2.1, 2.4.2.4
   Phosphate + Deoxyinosine <=> HYXN + deoxyribose-1-phosphate  (cytosol)
   Genes: bin49.fa_assembly.RAST.CDS.656_mRNA and bin49.fa_assembly.RAST.CDS.2363_mRNA and bin49.fa_assembly.RAST.CDS.2363 and bin49.fa_assembly.RAST.CDS.656
   Rhea 27753; KEGG R02748; MetaNetX MNXR138730, MNXR103348

24. Deoxyadenosine:orthophosphate ribosyltransferase, EC 2.4.2.1
   Phosphate + Deoxyadenosine <=> Adenine + deoxyribose-1-phosphate  (cytosol)
   Genes: bin49.fa_assembly.RAST.CDS.656_mRNA and bin49.fa_assembly.RAST.CDS.2363_mRNA and bin49.fa_assembly.RAST.CDS.2363 and bin49.fa_assembly.RAST.CDS.656
   Rhea 27745; KEGG R02557; MetaNetX MNXR138728, MNXR103344

25. Adenosine:phosphate alpha-D-ribosyltransferase, EC 2.4.2.1
   Phosphate + Adenosine <=> Adenine + Ribose 1-phosphate  (cytosol)
   Genes: bin49.fa_assembly.RAST.CDS.656_mRNA and bin49.fa_assembly.RAST.CDS.2363_mRNA and bin49.fa_assembly.RAST.CDS.2363 and bin49.fa_assembly.RAST.CDS.656
   Rhea 27645; KEGG R01561; MetaNetX MNXR103343

26. guanosine-3',5'-bis(diphosphate) 3'-diphosphohydrolase, EC 3.1.7.2
   H2O + Guanosine 3',5'-bis(diphosphate) => PPi + GDP  (cytosol)
   Genes: bin49.fa_assembly.RAST.CDS.1186
   Rhea 14256, 14254; KEGG R00336; MetaNetX MNXR103109

27. Inosine 5'-triphosphate pyrophosphohydrolase, EC 3.6.1.8, 3.6.1.-, 3.6.1.19
   H2O + ITP => PPi + 2 H+ + IMP  (cytosol)
   Genes: bin49.fa_assembly.RAST.CDS.2251
   Rhea 29402, 29400; KEGG R00720; MetaNetX MNXR102056

28. ATP:AMP phosphotransferase, EC 2.7.4.3
   ATP + AMP + H+ <=> 2 ADP  (cytosol)
   Genes: bin49.fa_assembly.RAST.CDS.525 and bin49.fa_assembly.RAST.CDS.525_mRNA
   Rhea 12976; KEGG R00127; MetaNetX MNXR95450

29. 2'-Deoxyguanosine 5'-triphosphate:oxydized-thioredoxin 2'-oxidoreductase, EC 1.17.4.2
   GTP + trdrd => H2O + dGTP + trdox  (cytosol)
   Genes: bin49.fa_assembly.RAST.CDS.860 and bin49.fa_assembly.RAST.CDS.860_mRNA
   KEGG R02020; MetaNetX MNXR104073

30. dGTP triphosphohydrolase, EC 3.1.5.1
   H2O + dGTP <=> Deoxyguanosine + Triphosphate  (cytosol)
   Genes: bin49.fa_assembly.RAST.CDS.1060 and bin49.fa_assembly.RAST.CDS.1060_mRNA
   Rhea 15196, 15194; KEGG R01856; MetaNetX MNXR102057

31. ATP:deoxyguanosine 5'-phosphotransferase, EC 2.7.1.113
   ATP + Deoxyguanosine => ADP + H+ + dGMP  (cytosol)
   Genes: bin49.fa_assembly.RAST.CDS.1307 or bin49.fa_assembly.RAST.CDS.1307
   Rhea 19202, 19204; KEGG R01967; MetaNetX MNXR97323

32. 2'-Deoxyguanosine 5'-monophosphate phosphohydrolase, EC 3.1.3.5
   H2O + dGMP => Phosphate + Deoxyguanosine  (cytosol)
   Genes: bin49.fa_assembly.RAST.CDS.1440_mRNA and bin49.fa_assembly.RAST.CDS.1440
   Rhea 29382; KEGG R01968; MetaNetX MNXR102038

33. 2'-Deoxyguanosine 5'-triphosphate diphosphohydrolase, EC 3.6.1.-, 3.6.1.19
   H2O + dGTP => PPi + 2 H+ + dGMP  (cytosol)
   Genes: bin49.fa_assembly.RAST.CDS.609_mRNA and bin49.fa_assembly.RAST.CDS.609
   Rhea 28365; KEGG R01855; MetaNetX MNXR102049

34. 5-phosphoribosylamine:diphosphate phospho-alpha-D-ribosyltransferase (glutamate-amidating), EC 2.4.2.14
   H2O + L-Glutamine + PRPP => PPi + L-Glutamate + H+ + 5-Phosphoribosylamine  (cytosol)
   Genes: bin49.fa_assembly.RAST.CDS.1761_mRNA and bin49.fa_assembly.RAST.CDS.1761
   Rhea 14908; KEGG R01072; MetaNetX MNXR100287

35. 5-Phospho-D-ribosylamine:glycine ligase (ADP-forming), EC 6.3.4.13
   ATP + Glycine + 5-Phosphoribosylamine => ADP + Phosphate + H+ + GAR  (cytosol)
   Genes: bin49.fa_assembly.RAST.CDS.1540 and bin49.fa_assembly.RAST.CDS.1540_mRNA
   Rhea 17456; KEGG R04144; MetaNetX MNXR103139

36. Adenosine 5'-monophosphate phosphohydrolase, EC 3.1.3.5
   H2O + AMP => Phosphate + Adenosine  (cytosol)
   Genes: bin49.fa_assembly.RAST.CDS.1440_mRNA and bin49.fa_assembly.RAST.CDS.1440
   Rhea 29378, 29376; KEGG R00183; MetaNetX MNXR102037

37. ATP:adenosine 5'-phosphotransferase, EC 2.7.1.74, 2.7.1.20
   ATP + Adenosine => ADP + AMP + H+  (cytosol)
   Rhea 20827, 20825; KEGG R00185; MetaNetX MNXR95456

38. 5-carboxyamino-1-(5-phospho-D-ribosyl)imidazole carboxymutase, EC 5.4.99.18
   5-phosphoribosyl-5-carboxyaminoimidazole <=> 5'-Phosphoribosyl-4-carboxy-5-aminoimidazole  (cytosol)
   Genes: bin49.fa_assembly.RAST.CDS.1349 and bin49.fa_assembly.RAST.CDS.1349_mRNA
   Rhea 13194, 13196; KEGG R07405; MetaNetX MNXR95645

39. 1-(5-Phosphoribosyl)-5-amino-4-carboxyimidazole:L-aspartate ligase (ADP-forming), EC 6.3.2.6
   ATP + L-Aspartate + 5'-Phosphoribosyl-4-carboxy-5-aminoimidazole => ADP + Phosphate + H+ + SAICAR  (cytosol)
   Genes: bin49.fa_assembly.RAST.CDS.1716_mRNA and bin49.fa_assembly.RAST.CDS.1716
   Rhea 22629, 22631; KEGG R04591; MetaNetX MNXR108987, MNXR103158

40. ATP:sulfate adenylyltransferase, EC 2.7.7.4
   ATP + Sulfate <=> PPi + APS  (cytosol)
   Genes: bin49.fa_assembly.RAST.CDS.1384
   Rhea 18136; KEGG R00529; MetaNetX MNXR104240

41. ATP:adenylylsulfate 3'-phosphotransferase, EC 2.7.1.25
   ATP + APS => ADP + 3-phosphoadenylylsulfate + H+  (cytosol)
   Genes: bin49.fa_assembly.RAST.CDS.1384 or bin49.fa_assembly.RAST.CDS.1384
   KEGG R00509; MetaNetX MNXR95159

42. ATP:GTP 3'-diphosphotransferase, EC 2.7.6.5
   ATP + GTP => AMP + 2 H+ + Guanosine 5'-triphosphate,3'-diphosphate  (cytosol)
   Genes: bin49.fa_assembly.RAST.CDS.1186
   Rhea 22089, 22091; KEGG R00429; MetaNetX MNXR100457

43. GTP phosphohydrolase (vesicle-releasing), EC 3.6.5.1, 3.6.5.6, 3.6.1.5, 3.6.5.2, 3.6.5.4, 3.6.5.5, 3.6.5.3, 3.6.1.15
   H2O + GTP => Phosphate + GDP + H+  (cytosol)
   Genes: bin49.fa_assembly.RAST.CDS.1044_mRNA and bin49.fa_assembly.RAST.CDS.1044
   Rhea 19670, 19672; KEGG R00335; MetaNetX MNXR102043

44. GTP diphosphohydrolase (diphosphate-forming), EC 3.6.1.8, 3.6.1.19
   H2O + GTP => PPi + 2 H+ + GMP  (cytosol)
   Genes: bin49.fa_assembly.RAST.CDS.609_mRNA and bin49.fa_assembly.RAST.CDS.609
   Rhea 29394; KEGG R00426; MetaNetX MNXR102052

45. 2'-Deoxyguanosine 5'-diphosphate:oxidized-thioredoxin 2'-oxidoreductase, EC 1.17.4.1
   GDP + trdrd => H2O + dGDP + trdox  (cytosol)
   Genes: bin49.fa_assembly.RAST.CDS.1101 and bin49.fa_assembly.RAST.CDS.154
   Rhea 28033, 28032; KEGG R02019; MetaNetX MNXR104062

46. ATP:carbamate phosphotransferase, EC 2.7.2.2
   ATP + CO2 + NH3 <=> ADP + 2 H+ + Carbamoylphosphate  (cytosol)
   Genes: bin49.fa_assembly.RAST.CDS.625_mRNA and bin49.fa_assembly.RAST.CDS.625
   KEGG R00150; MetaNetX MNXR96482

47. ATP diphosphohydrolase (diphosphate-forming), EC 3.6.1.8
   H2O + ATP => PPi + AMP + 2 H+  (cytosol)
   Genes: bin49.fa_assembly.RAST.CDS.609_mRNA and bin49.fa_assembly.RAST.CDS.609
   Rhea 14246, 14248; KEGG R00087; MetaNetX MNXR102054

48. 2'-Deoxyinosine-5'-triphosphate pyrophosphohydrolase, EC 3.6.1.-, 3.6.1.19
   H2O + dITP => PPi + 2 H+ + dIMP  (cytosol)
   Genes: bin49.fa_assembly.RAST.CDS.2251
   Rhea 28345, 28343; KEGG R03531; MetaNetX MNXR102050

49. 2'-Deoxyadenosine 5'-triphosphate:oxydized-thioredoxin 2'-oxidoreductase, EC 1.17.4.2
   ATP + trdrd => H2O + dATP + trdox  (cytosol)
   Genes: bin49.fa_assembly.RAST.CDS.860 and bin49.fa_assembly.RAST.CDS.860_mRNA
   KEGG R02014; MetaNetX MNXR104070

50. rxn04457
   5-Hydroxy-2-oxo-4-ureido-2,5-dihydro-1H-imidazole-5-carboxylate => CO2 + (R)-Allantoin  (cytosol)
   KEGG R06605; MetaNetX MNXR110387

51. ATP hydrolysis, EC 3.6.3.47, 3.6.3.53, 3.6.1.5, 3.6.3.52, 3.6.3.2, 3.6.3.27, 3.6.3.7, 3.6.3.18, 3.6.3.28, 3.6.3.31, 3.6.3.17, 3.6.3.35, 3.6.3.33, 3.6.3.11, 3.6.3.20, 3.6.3.50, 3.6.4.13, 3.6.4.11, 3.6.4.9, 3.6.3.25, 3.6.1.3, 3.6.4.5, 3.6.3.24, 3.6.3.5, 3.6.3.39, 3.6.3.16, 3.6.3.40, 3.6.3.43, 3.6.4.7, 3.6.4.12, 3.6.1.15, 3.6.4.10, 3.6.3.48, 3.6.3.21, 3.6.4.1, 3.6.3.41, 3.6.3.3, 3.6.3.14, 3.6.3.54, 3.6.4.2, 3.6.3.1, 3.6.4.8, 3.6.3.30, 3.6.3.4, 3.6.3.29, 3.6.3.15, 3.6.3.55, 3.6.3.42, 3.6.4.4, 3.6.3.46, 3.6.3.51, 3.6.4.6, 3.6.3.38, 3.6.3.10, 3.6.4.3, 3.6.3.8, 3.6.1.8, 3.6.3.22, 3.6.3.12, 3.6.3.34, 3.6.3.37, 3.6.3.44, 3.6.3.26, 3.6.3.23, 3.6.3.32, 3.6.3.49, 3.6.3.19, 3.6.3.6, 3.6.3.36, 3.6.3.9
   ATP + H2O => ADP + Phosphate + H+  (cytosol)
   Rhea 20624, 24129; KEGG R00086, R10531; MetaNetX MNXR101689, MNXR115557

52. ATP:GDP phosphotransferase, EC 2.7.4.6
   ATP + GDP => ADP + GTP  (cytosol)
   Rhea 27687, 27689; KEGG R00330; MetaNetX MNXR96119

53. ATP:deoxyadenosine 5'-phosphotransferase, EC 2.7.1.76
   ATP + Deoxyadenosine => ADP + H+ + dAMP  (cytosol)
   Genes: bin49.fa_assembly.RAST.CDS.1307
   Rhea 23455, 23453; KEGG R02089; MetaNetX MNXR97079

54. ATP:dAMP phosphotransferase, EC 2.7.4.11, 2.7.4.3
   ATP + H+ + dAMP <=> ADP + dADP  (cytosol)
   Genes: bin49.fa_assembly.RAST.CDS.525 and bin49.fa_assembly.RAST.CDS.525_mRNA
   Rhea 23103; KEGG R01547; MetaNetX MNXR96117

55. 2'-Deoxyadenosine 5'-monophosphate phosphohydrolase, EC 3.1.3.5
   H2O + dAMP => Phosphate + Deoxyadenosine  (cytosol)
   Genes: bin49.fa_assembly.RAST.CDS.1440_mRNA and bin49.fa_assembly.RAST.CDS.1440
   Rhea 29374; KEGG R02088; MetaNetX MNXR102036